One subsystem of KBase model GCF_001553195.1, a genome-scale metabolic model of Mycoplasmopsis canis PG 14: 5 reactions.
The model file names no subsystems; reactions are grouped by the subsystem or pathway that their identifiers have in BiGG, VMH, KEGG or MetaCyc, so a group may be only a fragment of its pathway.

1. rxn03012, EC 3.5.99.-
   L-2-Amino-6-oxopimelate -> H2O + H+ + tetrahydrodipicolinate  (cytosol)
   KEGG R04336

2. 2,3,4,5-Tetrahydrodipicolinate:NADP+ oxidoreductase, EC 1.3.1.26
   NADPH + H+ + Dihydrodipicolinate -> NADP + tetrahydrodipicolinate  (cytosol)
   KEGG R04199

3. UDP-N-acetylmuramoyl-L-alanyl-D-glutamate:(L)-meso-2,6-diaminoheptanedioate gamma-ligase (ADP-forming), EC 6.3.2.13
   ATP + meso-2,6-Diaminopimelate + UDP-N-acetylmuramoyl-L-alanyl-D-glutamate -> ADP + Phosphate + H+ + UDP-N-acetylmuramoyl-L-alanyl-D-gamma-glutamyl-meso-2-6-diaminopimelate  (cytosol)
   KEGG R02788

4. UDP-N-acetylmuramoyl-L-alanyl-D-glutamyl-meso-2,6-diaminoheptanedioate:D-alanyl-D-alanine ligase(ADP-forming), EC 6.3.2.10, 6.3.2.15
   ATP + Ala-Ala + UDP-N-acetylmuramoyl-L-alanyl-D-gamma-glutamyl-meso-2-6-diaminopimelate -> ADP + Phosphate + H+ + UDP-N-acetylmuramoyl-L-alanyl-D-glutamyl-6-carboxy-L-lysyl-D-alanyl- D-alanine  (cytosol)
   KEGG R04617

5. meso-2,6-diaminoheptanedioate carboxy-lyase (L-lysine-forming), EC 4.1.1.20
   H+ + meso-2,6-Diaminopimelate -> CO2 + L-Lysine  (cytosol)
   KEGG R00451

Subsystem: Lysine biosynthesis